Klebsiella_pneumoniae_subsp._pneumoniae_HS11286_Metacyc (JunGeng/Microbiota-D3): cyanidin diglucoside biosynthesis (acyl-glucose dependent)
Organism: Klebsiella pneumoniae subsp. pneumoniae HS11286
3 reactions and 1 gene.

1. cyanidin 3,7-diglucoside glucosidase (RXN-14435)
   cyanidin 3,7-di-O-beta-D-glucoside + H2O => cyanidin-3-O-beta-D-glucoside + D-Glucose + H+  (system)
   Genes: KPHS_29390
   Evidence: PMID 20971893

2. cyanidin 3-O-glucoside 7-O-glucosyltransferase (acyl-glucose dependent) (RXN-14434), EC 2.4.1.300
   1-O-4-hydroxybenzoyl-beta-D-glucose + cyanidin-3-O-beta-D-glucoside => 4-Hydroxybenzoate + cyanidin 3,7-di-O-beta-D-glucoside  (system)
   Genes: KPHS_29390
   Evidence: PMID 20971893

3. cyanidin 3-O-glucoside 7-O-glucosyltransferase (acyl-glucose dependent) (RXN-13969), EC 2.4.1.300
   1-O-vanilloyl-beta-D-glucose + cyanidin-3-O-beta-D-glucoside => cyanidin 3,7-di-O-beta-D-glucoside + vanillate  (system)
   Genes: KPHS_29390
   Evidence: PMID 20971893